Homologous recombination - Acinetobacter baumannii BJAB0715
KEGG pathway abab03440
Organism: Acinetobacter baumannii BJAB0715 (Prokaryotes > Bacteria > other Gammaproteobacteria > Acinetobacter)
Genes are placed on KEGG's reference pathway by orthology. The organism may not use every step.
Class: Genetic Information Processing > Replication and repair

Genes
  BJAB0715_03698: Single-stranded DNA-specific exonuclease [K07462; EC 3.1.-.-]
  BJAB0715_01012: Single-stranded DNA-binding protein [K03111]
  BJAB0715_03666: Single-stranded DNA-binding protein [K03111]
  BJAB0715_00014: Recombinational DNA repair ATPase (RecF pathway) [K03629]
  BJAB0715_02922: Recombinational DNA repair protein (RecF pathway) [K03584]
  BJAB0715_01903: Recombinational DNA repair protein (RecF pathway) [K06187]
  BJAB0715_02232: RecA/RadA recombinase [K03553]
  BJAB0715_00656: DNA polymerase I - 3'-5' exonuclease and polymerase domains [K02335; EC 2.7.7.7]
  BJAB0715_02958: Holliday junction resolvasome, DNA-binding subunit [K03550]
  BJAB0715_02959: Holliday junction resolvasome, helicase subunit [K03551; EC 5.6.2.4]
  BJAB0715_01740: Holliday junction resolvasome, endonuclease subunit [K01159; EC 3.1.21.10]
  BJAB0715_03446: RecG-like helicase [K03655; EC 5.6.2.4]
  BJAB0715_00394: ATP-dependent exoDNAse (exonuclease V) beta subunit (contains helicase and exonuclease domains) [K03582; EC 3.1.11.5]
  BJAB0715_00393: Exonuclease V gamma subunit [K03583; EC 3.1.11.5]
  BJAB0715_00395: ATP-dependent exoDNAse (exonuclease V), alpha subunit - helicase superfamily I member [K03581; EC 3.1.11.5]
  BJAB0715_01685: DNA polymerase III, alpha subunit [K02337; EC 2.7.7.7]
  BJAB0715_00015: DNA polymerase sliding clamp subunit (PCNA-like protein) [K02338; EC 2.7.7.7]
  BJAB0715_02305: DNA polymerase III, gamma/tau subunits [K02343; EC 2.7.7.7]
  BJAB0715_00558: DNA polymerase III, delta subunit [K02340; EC 2.7.7.7]
  BJAB0715_01789: ATPase involved in DNA replication [K02341; EC 2.7.7.7]
  BJAB0715_01240: DNA polymerase III, epsilon subunit-related 3'-5' exonuclease [K14159; EC 3.1.26.4, 2.7.7.7]
  BJAB0715_00276: DNA polymerase III, chi subunit [K02339; EC 2.7.7.7]
  BJAB0715_00406: Primosomal protein N' (replication factor Y) - superfamily II helicase [K04066; EC 5.6.2.4]
